One subsystem of ecModel_batch_curated (Yeast-Species-GEMs, ec_yHMPu5000034710_Kluyveromyces_dobzhanskii_GEM), a genome-scale metabolic model of an organism that the file does not name: 9 reactions and 8 genes.

reaction | equation | compartment | EC | gene rule | PMID
adenylate cyclase | ATP -> 3',5'-cyclic AMP + diphosphate | cytoplasm | 4.6.1.1 | A0A0A8L7Q9_9SACH | -
nicotinamidase | H2O + nicotinamide -> ammonium + nicotinate | cytoplasm | 3.5.1.19 | A0A0A8LDM3_9SACH | -
catalase (No1) | 2 hydrogen peroxide + 2.2222e-09 prot_A0A0A8L4D5 -> 2 H2O + oxygen | cytoplasm | - | A0A0A8L4D5_9SACH | -
catalase (No1) | 2 hydrogen peroxide [peroxisome] + 2.2222e-09 prot_A0A0A8L6D6 [cytoplasm] -> 2 H2O [peroxisome] + oxygen [peroxisome] | several | - | A0A0A8L6D6_9SACH | -
NAD nucleosidase nuclear (arm) | H2O + NAD -> pmet_r_0767 | nucleus | - | A0A0A8LAG7_9SACH or A0A0A8L730_9SACH or A0A0A8KZ53_9SACH or A0A0A8LAB3_9SACH | -
NAD nucleosidase nuclear (No1) | pmet_r_0767 [nucleus] + 2.0129e-05 prot_A0A0A8LAG7 [cytoplasm] -> ADP-ribose [nucleus] + H+ [nucleus] + nicotinamide [nucleus] | several | - | A0A0A8LAG7_9SACH | -
NAD nucleosidase nuclear (No2) | pmet_r_0767 [nucleus] + 2.0129e-05 prot_A0A0A8L730 [cytoplasm] -> ADP-ribose [nucleus] + H+ [nucleus] + nicotinamide [nucleus] | several | - | A0A0A8L730_9SACH | -
NAD nucleosidase nuclear (No3) | pmet_r_0767 [nucleus] + 2.0129e-05 prot_A0A0A8KZ53 [cytoplasm] -> ADP-ribose [nucleus] + H+ [nucleus] + nicotinamide [nucleus] | several | - | A0A0A8KZ53_9SACH | -
NAD nucleosidase nuclear (No4) | pmet_r_0767 [nucleus] + 2.0129e-05 prot_A0A0A8LAB3 [cytoplasm] -> ADP-ribose [nucleus] + H+ [nucleus] + nicotinamide [nucleus] | several | - | A0A0A8LAB3_9SACH | -

Genes: A0A0A8L7Q9_9SACH, A0A0A8LDM3_9SACH, A0A0A8L4D5_9SACH, A0A0A8L6D6_9SACH, A0A0A8LAG7_9SACH, A0A0A8L730_9SACH, A0A0A8KZ53_9SACH, A0A0A8LAB3_9SACH

Subsystem: Longevity regulating pathway - multiple species